Lactobacillus iners LEAF 2052A-d (Tjmoutinho/Lactobacillus): Fatty acid elongation
Organism: Lactobacillus iners
6 reactions and 1 gene.
The model file names no subsystems; reactions are grouped by the subsystem or pathway that their identifiers have in BiGG, VMH, KEGG or MetaCyc, so a group may be only a fragment of its pathway.

- Acetyl-CoA + Hexanoyl-CoA <-> CoA + 3-Oxooctanoyl-CoA in the cytosol. Hexanoyl-CoA:acetyl-CoA C-acyltransferase (EC 2.3.1.16), encoded by 879302_._3_._peg_._235.
- Acetyl-CoA + Octanoyl-CoA <-> CoA + 3-Oxodecanoyl-CoA in the cytosol. Octanoyl-CoA:acetyl-CoA C-acyltransferase (EC 2.3.1.16), encoded by 879302_._3_._peg_._235.
- Acetyl-CoA + Myristoyl-CoA <-> CoA + 3-Oxopalmitoyl-CoA in the cytosol. myristoyl-CoA:acetylCoA C-myristoyltransferase (EC 2.3.1.155, 2.3.1.16), encoded by 879302_._3_._peg_._235.
- Acetyl-CoA + Decanoyl-CoA <-> CoA + 3-Oxododecanoyl-CoA in the cytosol. Decanoyl-CoA:acetyl-CoA C-acyltransferase (EC 2.3.1.16), encoded by 879302_._3_._peg_._235.
- Acetyl-CoA + Butyryl-CoA <-> CoA + 3-Oxohexanoyl-CoA in the cytosol. butanoyl-CoA:acetyl-CoA C-butanoyltransferase (EC 2.3.1.16, 2.3.1.9), encoded by 879302_._3_._peg_._235 or 879302_._3_._peg_._235.
- Acetyl-CoA + Lauroyl-CoA <-> CoA + 3-Oxotetradecanoyl-CoA in the cytosol. Lauroyl-CoA:acetyl-CoA C-acyltransferase (EC 2.3.1.16), encoded by 879302_._3_._peg_._235.